Vitamin B2 metabolism in uncultured Clostridium sp ERR1022438
Subsystem of AGORA2 uncultured Clostridium sp ERR1022438, a genome-scale metabolic model of uncultured Clostridium sp ERR1022438, version 2.01. It holds 9 reactions and 13 genes.

- D-ribulose 5-phosphate(2-) → 3,4-dihydroxy-2-butanone 4-phosphate + Formate + H+ in the cytosol. 3,4-Dihydroxy-2-butanone-4-phosphate synthase (EC 4.1.99.12), encoded by uncultured_Clostridium_sp_ERR1022438.RAST.CDS.2930.
- 4-(1-D-Ribitylamino)-5-aminouracil + 3,4-dihydroxy-2-butanone 4-phosphate → 6,7-Dimethyl-8-(1-D-ribityl)lumazine + 2 H2O + phosphate in the cytosol. riboflavin synthase (EC 2.5.1.9), encoded by uncultured_Clostridium_sp_ERR1022438.RAST.CDS.2929.
- 2 6,7-Dimethyl-8-(1-D-ribityl)lumazine → 4-(1-D-Ribitylamino)-5-aminouracil + Riboflavin in the cytosol. riboflavin synthase (EC 2.5.1.9), encoded by uncultured_Clostridium_sp_ERR1022438.RAST.CDS.2931.
- ATP + Riboflavin → ADP + FMN + H+ in the cytosol. Riboflavin Kinase (EC 2.7.1.26), encoded by uncultured_Clostridium_sp_ERR1022438.RAST.CDS.4018 or uncultured_Clostridium_sp_ERR1022438.RAST.CDS.4514.
- ATP + FMN + H+ → FAD + Diphosphate in the cytosol. FMN Adenylyltransferase (EC 2.7.7.2), encoded by uncultured_Clostridium_sp_ERR1022438.RAST.CDS.4514 or uncultured_Clostridium_sp_ERR1022438.RAST.CDS.4018.
- GTP + 3 H2O → 2,5-Diamino-6-hydroxy-4-(5-phosphoribosylamino)-pyrimidine + Formate + 2 H+ + Diphosphate in the cytosol. GTP cyclohydrolase II (EC 3.5.4.25), encoded by uncultured_Clostridium_sp_ERR1022438.RAST.CDS.2930.
- 2,5-Diamino-6-hydroxy-4-(5-phosphoribosylamino)-pyrimidine + H2O + H+ → 5-Amino-6-(5-phosphoribosylamino)uracil + Ammonium in the cytosol. diaminohydroxyphosphoribosylaminopyrimidine deaminase (EC 3.5.4.26), encoded by uncultured_Clostridium_sp_ERR1022438.RAST.CDS.2932.
- 5-Amino-6-(5-phosphoribosylamino)uracil + H+ + NADPH → 5-Amino-6-(5-phosphoribitylamino)uracil + NADP+ in the cytosol. 5-amino-6-(5-phosphoribosylamino)uracil reductase (EC 1.1.1.193), encoded by uncultured_Clostridium_sp_ERR1022438.RAST.CDS.2932.
- ATP + GTP → AMP + Guanosine 3-diphosphate 5-triphosphate + H+ in the cytosol. GTP diphosphokinase (EC 2.7.6.5), encoded by (uncultured_Clostridium_sp_ERR1022438.RAST.CDS.3448 or uncultured_Clostridium_sp_ERR1022438.RAST.CDS.2874) or (uncultured_Clostridium_sp_ERR1022438.RAST.CDS.424 or uncultured_Clostridium_sp_ERR1022438.RAST.CDS.2031 or uncultured_Clostridium_sp_ERR1022438.RAST.CDS.3619 or uncultured_Clostridium_sp_ERR1022438.RAST.CDS.2066 or uncultured_Clostridium_sp_ERR1022438.RAST.CDS.4113).